One subsystem of The Consensus Genome-Scale Metabolic Model of Yeast (hongzhonglu/digital_cell_course), a genome-scale metabolic model of Saccharomyces cerevisiae S288C: 59 reactions and 38 genes.

1. 3',5'-cyclic-nucleotide phosphodiesterase, EC 3.1.4.53
   3',5'-cyclic dAMP + H2O => dAMP + H+  (cytoplasm)
   Genes: PDE2 [YOR360C]
   MetaNetX MNXR136084

2. deoxyadenylate kinase
   ATP + dAMP <=> ADP + dADP  (cytoplasm)
   Genes: FAP7 [YDL166C]
   KEGG R01547; MetaNetX MNXR96117

3. dADP deamination
   dADP + H+ + H2O => ammonium + dIDP  (cytoplasm)

4. 3',5'-cyclic-nucleotide phosphodiesterase, EC 3.1.4.53
   3',5'-cyclic IMP + H2O => H+ + IMP  (cytoplasm)
   Genes: PDE2 [YOR360C]
   MetaNetX MNXR136083

5. adenylosuccinate synthase, EC 6.3.4.4
   GTP + IMP + L-aspartate => adenylo-succinate + GDP + 2 H+ + phosphate  (cytoplasm)
   Genes: ADE12 [YNL220W]
   KEGG R01135; MetaNetX MNXR95495

6. adenylosuccinate lyase, EC 4.3.2.2
   adenylo-succinate <=> AMP + fumarate  (cytoplasm)
   Genes: ADE13 [YLR359W]
   KEGG R01083; MetaNetX MNXR95493

7. IMP dehydrogenase, EC 1.1.1.205
   H2O + IMP + NAD => H+ + NADH + xanthosine-5-phosphate  (cytoplasm)
   Genes: IMD2 [YHR216W] or IMD3 [YLR432W] or IMD4 [YML056C]
   Evidence: PMID 11003640
   KEGG R01130; MetaNetX MNXR100830

8. GMP synthase, EC 6.3.5.2
   ATP + H2O + L-glutamine + xanthosine-5-phosphate => AMP + diphosphate + GMP + 2 H+ + L-glutamate  (cytoplasm)
   Genes: GUA1 [YMR217W]
   KEGG R01231; MetaNetX MNXR100384

9. guanylate kinase, EC 2.7.4.8
   ATP + GMP => ADP + GDP  (cytoplasm)
   Genes: GUK1 [YDR454C]
   KEGG R00332; MetaNetX MNXR100144

10. 5'-nucleotidase (XMP)
   H2O + xanthosine-5-phosphate => phosphate + xanthosine  (cytoplasm)
   KEGG R02719; MetaNetX MNXR102029

11. inosine monophosphate cyclohydrolase, EC 2.1.2.3, 3.5.4.10
   phosphoribosyl-formamido-carboxamide <=> H2O + IMP  (cytoplasm)
   Genes: ADE16 [YLR028C] or ADE17 [YMR120C]
   KEGG R01127; MetaNetX MNXR100783

12. 3',5'-cyclic-nucleotide phosphodiesterase, EC 3.1.4.53
   3',5'-cyclic CMP + H2O => CMP + H+  (cytoplasm)
   Genes: PDE2 [YOR360C]
   MetaNetX MNXR136082

13. adenosine monophosphate deaminase, EC 3.5.4.6
   AMP + H+ + H2O => ammonium + IMP  (cytoplasm)
   Genes: AMD1 [YML035C]
   KEGG R00181; MetaNetX MNXR95824

14. adenylate cyclase, EC 4.6.1.1
   ATP => 3',5'-cyclic AMP + diphosphate  (cytoplasm)
   Genes: CYR1 [YJL005W]
   KEGG R00089; MetaNetX MNXR95444

15. 3',5'-cyclic-nucleotide phosphodiesterase, EC 3.1.4.17, 3.1.4.53
   3',5'-cyclic AMP + H2O => AMP + H+  (cytoplasm)
   Genes: PDE1 [YGL248W] or PDE2 [YOR360C]
   KEGG R00191; MetaNetX MNXR95886

16. adenylate kinase, EC 2.7.4.3
   AMP + ATP => 2 ADP  (cytoplasm)
   Genes: FAP7 [YDL166C] or ADK1 [YDR226W]
   KEGG R00127; MetaNetX MNXR95450

17. Ap4A hydrolase, EC 3.6.1.29
   H2O + P(1),P(4)-bis(5'-adenosyl) tetraphosphate <=> 2 ADP + 2 H+  (cytoplasm)
   Genes: HNT2 [YDR305C]
   KEGG R00125; MetaNetX MNXR95856

18. ATP adenylyltransferase, EC 2.7.7.5, 2.7.7.53
   ADP + GTP + H+ => P1-(5'-adenosyl),P4-(5'-guanosyl) tetraphosphate + phosphate  (cytoplasm)
   Genes: APA1 [YCL050C]
   MetaNetX MNXR136085

19. ATP adenylyltransferase, EC 2.7.7.5, 2.7.7.53
   GDP + GTP + H+ => P(1),P(4)-bis(5'-guanosyl) tetraphosphate + phosphate  (cytoplasm)
   Genes: APA1 [YCL050C]
   MetaNetX MNXR96127

20. deoxyadenosine deaminase, EC 3.5.4.2
   2'-deoxyadenosine + H+ + H2O => 2'-deoxyinosine + ammonium  (cytoplasm)
   Genes: AAH1 [YNL141W]
   KEGG R02556; MetaNetX MNXR97076

21. nucleoside diphosphate kinase, EC 2.7.4.6
   ATP + GDP => ADP + GTP  (cytoplasm)
   Genes: YNK1 [YKL067W]
   KEGG R00330; MetaNetX MNXR96119

22. nucleoside triphosphatase, EC 3.6.1.5
   GTP + H2O => GDP + H+ + phosphate  (cytoplasm)
   Genes: FUN12 [YAL035W] or DNM1 [YLL001W] or YND1 [YER005W]
   Evidence: PMID 10409709
   KEGG R00335; MetaNetX MNXR102043

23. phosphoribosylpyrophosphate amidotransferase, EC 2.4.2.14
   H2O + L-glutamine + PRPP => 5-phosphoribosylamine + diphosphate + L-glutamate  (cytoplasm)
   Genes: ADE4 [YMR300C]
   KEGG R01072; MetaNetX MNXR100287

24. phosphoribosylglycinamidine synthetase, EC 6.3.3.1, 6.3.4.13
   5-phosphoribosylamine + ATP + L-glycine => 5-phospho-ribosyl-glycineamide + ADP + H+ + phosphate  (cytoplasm)
   Genes: ADE57 [YGL234W]
   KEGG R04144; MetaNetX MNXR103139

25. glycinamide ribotide transformylase, EC 2.1.2.2
   10-formyl-THF + 5-phospho-ribosyl-glycineamide => 5'-phosphoribosyl-N-formylglycineamide + H+ + THF  (cytoplasm)
   Genes: ADE8 [YDR408C]
   KEGG R04325; MetaNetX MNXR99623

26. 5'-phosphoribosylformyl glycinamidine synthetase, EC 6.3.5.3
   5'-phosphoribosyl-N-formylglycineamide + ATP + H2O + L-glutamine => 5'-phosphoribosyl-N-formylglycineamidine + ADP + H+ + L-glutamate + phosphate  (cytoplasm)
   Genes: ADE6 [YGR061C]
   KEGG R04463; MetaNetX MNXR108904

27. phopshoribosylaminoimidazole synthetase, EC 6.3.3.1, 6.3.4.13
   5'-phosphoribosyl-N-formylglycineamidine + ATP => 5'-phosphoribosyl-5-aminoimidazole + ADP + H+ + phosphate  (cytoplasm)
   Genes: ADE57 [YGL234W]
   KEGG R04208; MetaNetX MNXR139261
   Note: MetaNetX ID curated (PR #220) | alternative MetaNetX ID MNXR108734 (PR #220) | model.S(601,678) curated (PR #222)

28. phosphoribosylaminoimidazole-carboxylase, EC 4.1.1.21
   5'-phosphoribosyl-5-aminoimidazole + CO2 => H+ + phosphoribosyl-carboxy-aminoimidazole  (cytoplasm)
   Genes: ADE2 [YOR128C]
   KEGG R04209; MetaNetX MNXR108735
   Note: alternative MetaNetX ID MNXR136160 (PR #220) | KEGG ID curated (PR #220) | alternative KEGG ID "R07404, R7405" (PR #220) | model.S(288,700) curated (PR #222) | model.S(324,700) curated (PR #222) | model.S(610,700) curated (PR #222) | model.S(1035,700) curated (PR #222)

29. phosphoribosyl amino imidazolesuccinocarbozamide synthetase, EC 6.3.2.6
   ATP + L-aspartate + phosphoribosyl-carboxy-aminoimidazole => 5'-phosphoribosyl-4-(N-succinocarboxamide)-5-aminoimidazole + ADP + 2 H+ + phosphate  (cytoplasm)
   Genes: ADE1 [YAR015W]
   KEGG R04591; MetaNetX MNXR108987
   Note: model.S(601,697) curated (PR #222)

30. adenylosuccinate lyase (AICAR), EC 4.3.2.2
   5'-phosphoribosyl-4-(N-succinocarboxamide)-5-aminoimidazole => AICAR + fumarate  (cytoplasm)
   Genes: ADE13 [YLR359W]
   KEGG R04559; MetaNetX MNXR108966

31. phosphoribosylaminoimidazolecarboxamide formyltransferase, EC 2.1.2.3, 3.5.4.10
   10-formyl-THF + AICAR <=> phosphoribosyl-formamido-carboxamide + THF  (cytoplasm)
   Genes: ADE16 [YLR028C] or ADE17 [YMR120C]
   KEGG R04560; MetaNetX MNXR95639

32. ribonucleoside-triphosphate reductase (ATP)
   ATP + H+ + TRX1 => dATP + H2O + TRX1 disulphide  (cytoplasm)
   Genes: TRX2 [YGR209C]
   KEGG R02014; MetaNetX MNXR104070
   Note: alternative MetaNetX ID MNXR137376 (PR #220) | model.S(601,741) curated (PR #222)

33. dATP deamination
   dATP + H+ + H2O => ammonium + dITP  (cytoplasm)
   MetaNetX MNXR97174

34. ribonucleoside-triphosphate reductase (GTP)
   GTP + H+ + TRX1 => dGTP + H2O + TRX1 disulphide  (cytoplasm)
   Genes: TRX2 [YGR209C]
   KEGG R02020; MetaNetX MNXR104073
   Note: alternative MetaNetX ID MNXR137377 (PR #220) | model.S(601,743) curated (PR #222)

35. nucleoside-triphosphatase (dGTP)
   dGTP + H2O => dGDP + H+ + phosphate  (cytoplasm)
   MetaNetX MNXR102044

36. deoxyguanylate kinase (dGMP:ATP), EC 2.7.4.8
   ATP + dGMP <=> ADP + dGDP  (cytoplasm)
   Genes: GUK1 [YDR454C]
   KEGG R02090; MetaNetX MNXR97320

37. nucleoside-diphosphatase (dGDP)
   dGDP + H2O => dGMP + H+ + phosphate  (cytoplasm)
   MetaNetX MNXR101929

38. ribonucleotide reductase, EC 1.17.4.1
   ADP + H+ + TRX1 => dADP + H2O + TRX1 disulphide  (cytoplasm)
   Genes: RNR1 [YER070W] or RNR4 [YGR180C] or RNR3 [YIL066C] or RNR2 [YJL026W]
   KEGG R02017; MetaNetX MNXR104060
   Note: alternative MetaNetX ID MNXR137337 (PR #220) | model.S(601,745) curated (PR #222)

39. ribonucleotide reductase, EC 1.17.4.1
   ADP + H+ + TRX1 => dADP + H2O + TRX1 disulphide  (nucleus)
   Genes: RNR1 [YER070W] or RNR4 [YGR180C] or RNR3 [YIL066C] or RNR2 [YJL026W]
   KEGG R02017; MetaNetX MNXR104060
   Note: alternative MetaNetX ID MNXR137337 (PR #220) | model.S(607,746) curated (PR #222)

40. ribonucleotide reductase, EC 1.17.4.1
   GDP + H+ + TRX1 => dGDP + H2O + TRX1 disulphide  (cytoplasm)
   Genes: RNR1 [YER070W] or RNR4 [YGR180C] or RNR3 [YIL066C] or RNR2 [YJL026W]
   KEGG R02019; MetaNetX MNXR104062
   Note: alternative MetaNetX ID MNXR137338 (PR #220) | model.S(601,749) curated (PR #222)

41. ribonucleotide reductase, EC 1.17.4.1
   GDP + H+ + TRX1 => dGDP + H2O + TRX1 disulphide  (nucleus)
   Genes: RNR1 [YER070W] or RNR4 [YGR180C] or RNR3 [YIL066C] or RNR2 [YJL026W]
   KEGG R02019; MetaNetX MNXR104062
   Note: alternative MetaNetX ID MNXR137338 (PR #220) | model.S(607,750) curated (PR #222)

42. 5'-nucleotidase (AMP)
   AMP + H2O => adenosine + phosphate  (cytoplasm)
   KEGG R00183; MetaNetX MNXR102037

43. adenosine deaminase, EC 3.5.4.2
   adenosine + H+ + H2O => ammonium + inosine  (cytoplasm)
   Genes: AAH1 [YNL141W]
   KEGG R01560; MetaNetX MNXR95432

44. insosine kinase
   ATP + inosine => ADP + H+ + IMP  (cytoplasm)
   KEGG R01131; MetaNetX MNXR100845

45. adenosine kinase, EC 2.7.1.20
   adenosine + ATP => ADP + AMP + H+  (cytoplasm)
   Genes: ADO1 [YJR105W]
   KEGG R00185; MetaNetX MNXR95456

46. adenosine phosphorylase, EC 2.4.2.1
   adenosine + phosphate <=> adenine + alpha-D-ribose 1-phosphate(2-)  (cytoplasm)
   Genes: PNP1 [YLR209C]
   Rhea 27642; KEGG R01561; MetaNetX MNXR133777
   Note: New rxns from databases curation (PR #304)

47. adenine deaminase, EC 3.5.4.2
   adenine + H+ + H2O => ammonium + hypoxanthine  (cytoplasm)
   Genes: AAH1 [YNL141W]
   KEGG R01244; MetaNetX MNXR95443

48. adenine phosphoribosyltransferase, EC 2.4.2.7
   adenine + PRPP => AMP + diphosphate  (cytoplasm)
   Genes: APT2 [YDR441C] or APT1 [YML022W]
   Evidence: PMID 9864350
   KEGG R00190; MetaNetX MNXR95482

49. ATP deamination
   ATP + H+ + H2O => ammonium + ITP  (cytoplasm)
   KEGG R00088; MetaNetX MNXR96130

50. ADP deamination
   ADP + H+ + H2O => ammonium + IDP  (cytoplasm)
   KEGG R00123; MetaNetX MNXR106399

51. ADP-ribose pyrophosphatase (EC 3.6.1.13) (ADP-ribose diphosphatase) (ADP-ribose phosphohydrolase) (Adenosine diphosphoribose pyrophosphatase) (ADPR-PPase)
   H2O + ADP-ribose <=> AMP + 2 H+ + D-ribofuranose 5-phosphate  (cytoplasm)
   Genes: YSA1 [YBR111C]
   Note: added after new annotation (PR #142)

52. alkaline phosphatase, EC 3.1.3.-
   H2O + guanosine 2'-monophosphate => guanosine + phosphate  (cytoplasm)
   MetaNetX MNXR118732
   Note: added after the Biolog update (PR #149); metacyc:RXN-14512;guanosine 2'-monophosphate_P Source

53. guanosine kinase
   ATP + guanosine => ADP + GMP + H+  (cytoplasm)
   KEGG R01228; MetaNetX MNXR100432

54. Guanosine 3'-phosphate phosphohydrolase, EC 3.1.3.6
   H2O + 3'-GMP => guanosine + phosphate  (cytoplasm)
   KEGG R02148; MetaNetX MNXR94936
   Note: added after the Biolog update (PR #149); rhea:27862;3'-GMP_P Source

55. adenosine 3'-phosphate phosphohydrolase, EC 3.1.3.6
   H2O + 3'-AMP => adenosine + phosphate  (cytoplasm)
   KEGG R01562; MetaNetX MNXR94935
   Note: added after the Biolog update (PR #149); rhea:27898;3'-AMP_P Source

56. alkaline phosphatase, EC 3.1.3.-
   adenosine 2'-phosphate + H2O => adenosine + phosphate  (cytoplasm)
   MetaNetX MNXR118733
   Note: added after the Biolog update (PR #149); rhea:37343;adenosine 2'-phosphate_P Source

57. guanylate cyclase, EC 4.6.1.2
   GTP => 3',5'-cyclic GMP + diphosphate  (cytoplasm)
   Genes: CYR1 [YJL005W]
   Rhea 13665; KEGG R00434; MetaNetX MNXR189648
   Note: New rxns from databases curation (PR #304)

58. 3',5'-cyclic-nucleotide phosphodiesterase, EC 3.1.4.53
   3',5'-cyclic GMP + H2O => GMP + H+  (cytoplasm)
   Genes: PDE2 [YOR360C]
   KEGG R01234; MetaNetX MNXR100078

59. bis(5'-adenosyl)-triphosphatase, EC 3.6.1.29
   H2O + P(1),P(3)-bis(5'-adenosyl) triphosphate => ADP + AMP + 2 H+  (cytoplasm)
   Genes: HNT2 [YDR305C]
   Rhea 13893; KEGG R00187; MetaNetX MNXR96340
   Note: New rxns from databases curation (PR #304)

Genes: PDE1, PDE2, ADE6, AAH1, APT2, APT1, ADO1, AMD1, CYR1, FAP7, ADK1, ADE13, ADE12, HNT2, APA1, GUK1, ADE8, GUA1, IMD2, IMD3, IMD4, ADE16, ADE17, YNK1, FUN12, DNM1, YND1, ADE57, ADE1, ADE2, ADE4, TRX2, RNR1, RNR4, RNR3, RNR2, YSA1, PNP1

Subsystem: Purine metabolism